Cardiolipin Biosynthesis CL(a-13:0/i-14:0/i-15:0/25:0) (PW398320)

Organism: Homo sapiens
Category: Metabolic

Description
Cardiolipin (CL) is an important component of the inner mitochondrial membrane where it constitutes about 20% of the total lipid composition. It is essential for the optimal function of numerous enzymes that are involved in mitochondrial energy metabolism (Wikipedia). Cardiolipin biosynthesis occurs mainly in the mitochondria, but there also exists an alternative synthesis route for CDP-diacylglycerol that takes place in the endoplasmic reticulum. This second route may supplement this pathway. All membrane-localized enzymes are coloured dark green in the image. First, dihydroxyacetone phosphate (or glycerone phosphate) from glycolysis is used by the cytosolic enzyme glycerol-3-phosphate dehydrogenase [NAD(+)] to synthesize sn-glycerol 3-phosphate. Second, the mitochondrial outer membrane enzyme glycerol-3-phosphate acyltransferase esterifies an acyl-group to the sn-1 position of sn-glycerol 3-phosphate to form 1-acyl-sn-glycerol 3-phosphate (lysophosphatidic acid or LPA). Third, the enzyme 1-acyl-sn-glycerol-3-phosphate acyltransferase converts LPA into phosphatidic acid (PA or 1,2-diacyl-sn-glycerol 3-phosphate) by esterifying an acyl-group to the sn-2 position of the glycerol backbone. PA is then transferred to the inner mitochondrial membrane to continue cardiolipin synthesis. Fourth, magnesium-dependent phosphatidate cytidylyltransferase catalyzes the conversion of PA into CDP-diacylglycerol. Fifth, CDP-diacylglycerol--glycerol-3-phosphate 3-phosphatidyltransferase synthesizes phosphatidylglycerophosphate (PGP). Sixth, phosphatidylglycerophosphatase and protein-tyrosine phosphatase dephosphorylates PGP to form phosphatidylglycerol (PG). Last, cardiolipin synthase catalyzes the synthesis of cardiolipin by transferring a phosphatidyl group from a second CDP-diacylglycerol to PG. It requires a divalent metal cation cofactor.

Proteins
Glycerol-3-phosphate dehydrogenase [NAD(+)], cytoplasmic (GPD1, P21695); 1-Acyl-sn-glycerol-3-phosphate acyltransferase epsilon (AGPAT5, Q9NUQ2); Phosphatidate cytidylyltransferase 2 (CDS2, O95674); CDP-diacylglycerol--glycerol-3-phosphate 3-phosphatidyltransferase, mitochondrial (PGS1, Q32NB8); Phosphatidylglycerophosphatase and protein-tyrosine phosphatase 1 (PTPMT1, Q8WUK0); Cardiolipin synthase (CRLS1, Q9UJA2); Glycerol-3-phosphate acyltransferase

Genes in the diagram
GPAM

Metabolites
Anteisotridecanoyl-CoA; CDP-DG(a-13:0/i-14:0); Coenzyme A; Cytidine monophosphate; Cytidine triphosphate; Dihydroxyacetone phosphate; Glycerol 3-phosphate; Hydrogen Ion; Isotetradecanoyl-CoA; LysoPA(a-13:0/0:0); NAD; NADH; PA(a-13:0/i-14:0); PG(16:0/16:0); PGP(a-13:0/i-14:0); Phosphate; Pyrophosphate; Water

Reactions among these elements
1. Dihydroxyacetone phosphate + NADH => Glycerol 3-phosphate + NAD; catalyst: Glycerol-3-phosphate dehydrogenase [NAD(+)], cytoplasmic (GPD1)
2. Anteisotridecanoyl-CoA + Glycerol 3-phosphate => Coenzyme A + LysoPA(a-13:0/0:0); catalyst: Glycerol-3-phosphate acyltransferase (GPAM)
3. LysoPA(a-13:0/0:0) + Isotetradecanoyl-CoA => PA(a-13:0/i-14:0) + Coenzyme A; catalyst: 1-Acyl-sn-glycerol-3-phosphate acyltransferase epsilon (AGPAT5)
4. Cytidine triphosphate + PA(a-13:0/i-14:0) => Pyrophosphate + CDP-DG(a-13:0/i-14:0); catalyst: Phosphatidate cytidylyltransferase 2 (CDS2)
5. CDP-DG(a-13:0/i-14:0) + Glycerol 3-phosphate => PGP(a-13:0/i-14:0) + Cytidine monophosphate; catalyst: CDP-diacylglycerol--glycerol-3-phosphate 3-phosphatidyltransferase, mitochondrial (PGS1)

References
PMID 16678169, PMID 21173190, PMID 22409430, PMID 18238778